Arginine and proline metabolism in Erysipelotrichaceae bacterium 3 1 53 (metagenomic species pangenome msp_0278)
Subsystem of Gut microbiome atlas model msp_0278, a genome-scale metabolic model of Erysipelotrichaceae bacterium 3 1 53 (metagenomic species pangenome msp_0278). It holds 25 reactions.
The model file names no subsystems; reactions are grouped by the subsystem or pathway that their identifiers have in BiGG, VMH, KEGG or MetaCyc, so a group may be only a fragment of its pathway.

- H2O + L-Arginine => Ornithine + Urea in the cytosol. L-Arginine amidinohydrolase (EC 3.5.3.1), no gene assigned.
- Ornithine + H+ => CO2 + Putrescine in the cytosol. L-Ornithine carboxy-lyase (EC 4.1.1.17), no gene assigned.
- Acetyl-CoA + Putrescine => CoA + H+ + N-Acetylputrescine in the cytosol. Acetyl-CoA:alkane-alpha,omega-diamine N-acetyltransferase (EC 2.3.1.57), no gene assigned.
- H2O + O2 + N-Acetylputrescine => NH3 + H2O2 + N4-Acetylaminobutanal in the cytosol. N-Acetylputrescine:oxygen (EC 1.4.3.4), no gene assigned.
- H2O + NAD + N4-Acetylaminobutanal => NADH + 2 H+ + 4-Acetamidobutanoate in the cytosol. N4-Acetylaminobutanal:NAD+ oxidoreductase (EC 1.2.1.3), no gene assigned.
- 2-Oxoglutarate + Putrescine <=> L-Glutamate + 4-Aminobutanal in the cytosol. putrescine:2-oxoglutarate aminotransferase (EC 2.6.1.29, 2.6.1.82), no gene assigned.
- ATP + L-Glutamate + H+ <=> ADP + L-Glutamyl 5-phosphate in the cytosol. ATP:L-glutamate 5-phosphotransferase (EC 2.7.2.11), no gene assigned.
- NADP + Phosphate + L-Glutamate5-semialdehyde <=> NADPH + L-Glutamyl 5-phosphate in the cytosol. L-Glutamate-5-semialdehyde:NADP+ 5-oxidoreductase (phosphorylationg) (EC 1.2.1.41), no gene assigned.
- Acetyl-CoA + L-Glutamate => CoA + H+ + N-Acetyl-L-glutamate in the cytosol. Acetyl-CoA:L-glutamate N-acetyltransferase (EC 2.3.1.1), no gene assigned.
- L-Glutamate + N-Acetylornithine <=> Ornithine + N-Acetyl-L-glutamate in the cytosol. N2-Acetyl-L-ornithine:L-glutamate N-acetyltransferase (EC 2.3.1.35), no gene assigned.
- Ornithine + Carbamoylphosphate => Phosphate + 2 H+ + Citrulline in the cytosol. Carbamoyl-phosphate:L-ornithine carbamoyltransferase (EC 2.1.3.3), no gene assigned.
- ATP + H+ + N-Acetyl-L-glutamate <=> ADP + n-acetylglutamyl-phosphate in the cytosol. ATP:N-acetyl-L-glutamate 5-phosphotransferase (EC 2.7.2.8), no gene assigned.
- NADP + Phosphate + 2-Acetamido-5-oxopentanoate <=> NADPH + n-acetylglutamyl-phosphate in the cytosol. N-Acetyl-L-glutamate-5-semialdehyde:NADP+ 5-oxidoreductase (EC 1.2.1.38), no gene assigned.
- 2-Oxoglutarate + N-Acetylornithine <=> L-Glutamate + 2-Acetamido-5-oxopentanoate in the cytosol. N2-Acetyl-L-ornithine:2-oxoglutarate aminotransferase (EC 2.6.1.11), no gene assigned.
- H2O + NADP + 4-Aminobutanal => NADPH + 2 H+ + GABA in the cytosol. 4-Aminobutyraldehyde:NAD+ oxidoreductase (EC 1.2.1.3), no gene assigned.
- H2O + NAD + 4-Aminobutanal => NADH + 2 H+ + GABA in the cytosol. 4-aminobutanal:NAD+ 1-oxidoreductase (EC 1.2.1.19, 1.2.1.3), no gene assigned.
- L-Arginine + H+ => CO2 + Agmatine in the cytosol. L-Arginine carboxy-lyase (EC 4.1.1.19), no gene assigned.
- H2O + 2 H+ + N-Carbamoylputrescine => CO2 + NH3 + Putrescine in the cytosol. N-Carbamoylputrescine amidohydrolase (EC 3.5.1.53), no gene assigned.
- NAD + L-Proline <=> NADH + H+ + 1-Pyrroline-5-carboxylate in the cytosol. L-Proline:NAD+ 5-oxidoreductase (EC 1.5.1.2), no gene assigned.
- NADP + L-Proline <=> NADPH + H+ + 1-Pyrroline-5-carboxylate in the cytosol. L-Proline:NADP+ 5-oxidoreductase (EC 1.5.1.2), no gene assigned.
- H2O + 4-Guanidinobutanamide => NH3 + 4-Guanidinobutanoate in the cytosol. 4-Guanidinobutanamide amidohydrolase (EC 3.5.1.4), no gene assigned.
- NAD + trans-4-Hydroxy-L-proline <=> NADH + H+ + 3-Hydroxy-L-1-pyrroline-5-carboxylate in the cytosol. trans-4-Hydroxy-L-proline:NAD+ 5-oxidoreductase (EC 1.5.1.2, 1.5.1.12), no gene assigned.
- NADP + trans-4-Hydroxy-L-proline <=> NADPH + H+ + 3-Hydroxy-L-1-pyrroline-5-carboxylate in the cytosol. trans-4-Hydroxy-L-proline:NADP+ 5-oxidoreductase (EC 1.5.1.2, 1.5.1.12), no gene assigned.
- D-Aspartate + 4-Hydroxy-2-oxoglutarate <=> Oxaloacetate + 4-Hydroxy-L-glutamate in the cytosol. D-Aspartate:2-oxoglutarate aminotransferase (EC 2.6.1.21), no gene assigned.
- H2O + O2 + gamma-L-Glutamylputrescine => NH3 + H2O2 + gamma-glutamyl-gamma-butyraldehyde in the cytosol. rxn05124 (EC 1.4.3.-), no gene assigned.